Butanoate metabolism in Bacillus cereus BAG2O 3
Subsystem of AGORA2 Bacillus cereus BAG2O 3, a genome-scale metabolic model of Bacillus cereus BAG2O 3, version 2.01. It holds 15 reactions and 27 genes.

1. Acetyl-CoA:acetoacetyl-CoA transferase, reversible (ACACCTr), EC 2.8.3.8
   Acetoacetyl-CoA + Acetate ⇌ Acetoacetate + Acetyl-CoA  (cytosol)
   Genes: ICS_RS16850 and ICS_RS16845

2. (R)-3-Hydroxybutanoate:NAD+ oxidoreductase (BDH), EC 1.1.1.30
   (R)-3-hydroxybutyrate + Nicotinamide adenine dinucleotide ⇌ Acetoacetate + proton + Nicotinamide adenine dinucleotide - reduced  (cytosol)
   Genes: ICS_RS07785 or WP_016086468.1

3. acetoin dehydrogenase complex (ACTNDH), EC 2.3.1.190
   (R)-Acetoin + Coenzyme A + Nicotinamide adenine dinucleotide ⇌ Acetaldehyde + Acetyl-CoA + proton + Nicotinamide adenine dinucleotide - reduced  (cytosol)
   Genes: ICS_RS14510 and ICS_RS14505 and ICS_RS14520 and ICS_RS14515

4. Acetyl-CoA:butyrate-CoA transferase, reversible (BUTCTr), EC 2.8.3.8
   Acetate + Butanoyl-CoA ⇌ Acetyl-CoA + Butyrate  (cytosol)
   Genes: ICS_RS16850 and ICS_RS16845

5. Butyrate kinase, reversible (BUTKr), EC 2.7.2.7
   ATP + Butyrate ⇌ ADP + Butanoyl phosphate  (cytosol)
   Genes: ICS_RS07110 or WP_000115778.1

6. acetolactate decarboxylase (ACLDC), EC 4.1.1.5
   (S)-2-Acetolactate + proton → (R)-Acetoin + Carbon dioxide  (cytosol)
   Genes: ICS_RS23480 or WP_016089158.1

7. R R butanediol dehydrogenase (BTDD_RR), EC 1.1.1.4
   R R 2 3 Butanediol + Nicotinamide adenine dinucleotide ⇌ (R)-Acetoin + proton + Nicotinamide adenine dinucleotide - reduced  (cytosol)
   Genes: ICS_RS24485

8. Glutaconyl-1-CoA carboxy-lyase (GLUTACCOACL)
   Glutaconoyl-CoA ⇌ crotonoyl-CoA(4-) + Carbon dioxide  (cytosol)
   Genes: WP_048894629.1

9. acyl-CoA dehydrogenase (butanoyl-CoA) (ACOAD1), EC 1.3.8.1
   crotonoyl-CoA(4-) + proton + Nicotinamide adenine dinucleotide - reduced ⇌ Butanoyl-CoA + Nicotinamide adenine dinucleotide  (cytosol)
   Genes: WP_016085456.1 or ICS_RS16620 or ICS_RS02620 or ICS_RS01140 or ICS_RS01145

10. acyl-CoA dehydrogenase (butanoyl-CoA) (ACOAD1fi)
   Butanoyl-CoA + Flavin adenine dinucleotide oxidized → crotonoyl-CoA(4-) + Flavin adenine dinucleotide reduced  (cytosol)
   Genes: ICS_RS15700

11. Hydroxymethylglutaryl-CoA lyase (HMGL), EC 4.1.3.4
   Hydroxymethylglutaryl-CoA → Acetoacetate + Acetyl-CoA  (cytosol)
   Genes: ICS_RS15685 or WP_016087805.1

12. acetoacetyl-CoA reductase reversible (PHPB2i)
   Acetoacetyl-CoA + proton + Nicotinamide adenine dinucleotide phosphate - reduced → (S)-3-hydroxybutanoyl-CoA(4-) + Nicotinamide adenine dinucleotide phosphate  (cytosol)
   Genes: (WP_000538860.1 or ICS_RS01135) or (ICS_RS01135 or WP_000538860.1)

13. (S,S)-Butane-2,3-diol:NAD+ oxidoreductase (SBTDOX), EC 1.1.1.76
   (S,S)-2,3-Butanediol + Nicotinamide adenine dinucleotide ⇌ (S)-Acetoin + proton + Nicotinamide adenine dinucleotide - reduced  (cytosol)
   Genes: ICS_RS24485

14. succinate-semialdehyde dehydrogenase (NAD), reversible (SSALxr), EC 1.2.1.16, 1.2.1.24
   Water + Nicotinamide adenine dinucleotide + Succinic semialdehyde ⇌ 2 proton + Nicotinamide adenine dinucleotide - reduced + Succinate  (cytosol)
   Genes: WP_016087974.1 or WP_016089984.1

15. succinate-semialdehyde dehydrogenase (NADP), reversible (SSALyr), EC 1.2.1.16
   Water + Nicotinamide adenine dinucleotide phosphate + Succinic semialdehyde ⇌ 2 proton + Nicotinamide adenine dinucleotide phosphate - reduced + Succinate  (cytosol)
   Genes: WP_016088024.1

Genes: ICS_RS16850, ICS_RS16845, ICS_RS23480, WP_016089158.1, WP_016085456.1, ICS_RS16620, ICS_RS02620, ICS_RS01140, ICS_RS01145, ICS_RS15700, ICS_RS14510, ICS_RS14505, ICS_RS14520, ICS_RS14515, ICS_RS07785, WP_016086468.1, ICS_RS24485, ICS_RS07110, WP_000115778.1, WP_048894629.1, ICS_RS15685, WP_016087805.1, WP_000538860.1, ICS_RS01135, WP_016087974.1, WP_016089984.1, WP_016088024.1